940296.3 (emmamglass/PATHGENN): Biosynthesis of ansamycins
Organism: Neisseria gonorrhoeae TCDC-NG08107
3 reactions and 3 genes.
The model file names no subsystems; reactions are grouped by the subsystem or pathway that their identifiers have in BiGG, VMH, KEGG or MetaCyc, so a group may be only a fragment of its pathway.
Identifiers like ccz:CCALI_00632 are KEGG genes, often of other species, which seem to stand in for this genome's matching genes.

1. rxn04448, EC 4.2.1.144
   AminoDHS → AHBA + H2O + H+  (cytosol)
   Genes: ccz:CCALI_00632

2. R09854
   Isobutyryl-CoA + N-desmethyl-4,5-desepoxy-maytansinol ⇌ N-demethyl--4,5-desepoxy-ansamitocin P-3 + CoA  (cytosol)
   Genes: apre:CNX65_16235

3. 1-deoxy-1-imino-D-erythrose 4-phosphate synthase, EC 2.2.1.1
   Aminofructose 6-phosphate + ribose-5-phosphate ⇌ Iminoerythrose 4-phosphate + Sedoheptulose7-phosphate  (cytosol)
   Genes: ngo:NGO1028